Path2Models BMID000000140769: Retinol metabolism
Organism: Shigella flexneri 2a str. 2457T
2 reactions and 1 gene.
The model assigns no subsystems; reactions are grouped by the KEGG pathway of their KEGG reaction, so a group may be only a fragment of its pathway. Arrows are two-way because the pipeline did not curate directions.

1. retinol:NAD+ oxidoreductase (MNXR4592_i), EC 1.1.1.1, 1.1.1.105
   H(+) + NADH(2-) + retinal <-> all-trans-retinol + NAD(+)  (intracellular)
   Genes: S1880

2. retinol: NADP+ oxidoreductase (MNXR4593_i), EC 1.1.1.-, 1.1.1.105, 1.1.1.300
   H(+) + retinal + NADPH <-> all-trans-retinol + NADP(+)  (intracellular)
   Genes: S1880